tetrapyrrole biosynthesis II (from glycine) in an organism or community that the file does not name
Subsystem of filtered-Reactions.tbl (DriesClose/Validation-PaRMMoSaHN), a genome-scale metabolic model of an organism or community that the file does not name. It holds 3 reactions and 3 genes.

1. 5-aminolevulinate hydro-lyase (adding 5-aminolevulinate and cyclizing; porphobilinogen-forming) (rxn00029_c0), EC 4.2.1.24
   2 5-Aminolevulinate → H+ + 2 H2O + Porphobilinogen  (cytosol)
   Genes: OCPOBL_05745

2. porphobilinogen:(4-[2-carboxyethyl]-3-[carboxymethyl]pyrrol-2-yl)methyltransferase (hydrolysing) (rxn00060_c0), EC 2.5.1.61, 4.3.1.8
   H2O + 4 Porphobilinogen → 4 NH3 + Hydroxymethylbilane  (cytosol)
   Genes: OCPOBL_05735

3. Hydroxymethylbilane hydro-lyase(cyclizing) (rxn02264_c0), EC 4.2.1.75
   Hydroxymethylbilane ⇌ H2O + UroporphyrinogenIII  (cytosol)
   Genes: OCPOBL_05740

Genes: OCPOBL_05745, OCPOBL_05735, OCPOBL_05740